Iron uptake and metabolism in an organism or community that the file does not name
Subsystem of SRR9274664.asm1 (Gibbons-Lab/2021_microbiome_course_data), a genome-scale metabolic model of an organism or community that the file does not name. It holds 8 reactions and 3 genes.
The model file names no subsystems; reactions are grouped by the subsystem or pathway that their identifiers have in BiGG, VMH, KEGG or MetaCyc, so a group may be only a fragment of its pathway.

1. Carboxymycobactin secretion  to periplasm
   Carboxymycobactin T (R=8 carbon, final carbon is carboxyl group) [cytosol] + H+ [periplasm] => Carboxymycobactin T (R=8 carbon, final carbon is carboxyl group) [periplasm] + H+ [cytosol]

2. Carboxymycobactin secretion  to extracellular
   Carboxymycobactin T (R=8 carbon, final carbon is carboxyl group) [periplasm] + H+ [periplasm] => Carboxymycobactin T (R=8 carbon, final carbon is carboxyl group) [extracellular space] + H+ [cytosol]

3. Iron transport from ferric dicitrate via ABC system  periplasm
   ATP [cytosol] + Fe(III)dicitrate [periplasm] + H2O [cytosol] => ADP [cytosol] + Fe(III)dicitrate [cytosol] + H+ [cytosol] + Phosphate [cytosol]
   Genes: k141_5_213

4. Ferric dicitrate chelation
   2 Citrate + Iron (Fe3+) <=> Fe(III)dicitrate  (cytosol)
   Genes: none (spontaneous)

5. Ferrypioverdine  Pputida specific  Ton dependent transport
   Ferrypyoverdine P putida KT2440 specific [extracellular space] + H+ [periplasm] => Ferrypyoverdine P putida KT2440 specific [periplasm] + H+ [cytosol]

6. Ferrypyoverdine  dissociation reduction  Pputida specific
   2 Ferrypyoverdine P putida KT2440 specific + Reduced pyrroloquinoline-quinone <=> 2 Fe2+ + 2 H+ + Pyrroloquinoline-quinone + 2 Pyoverdine P putida specific  (periplasm)

7. Pyoverdine export system
   ATP [cytosol] + H2O [cytosol] + Pyoverdine P putida specific [periplasm] => ADP [cytosol] + H+ [cytosol] + Phosphate [cytosol] + Pyoverdine P putida specific [extracellular space]
   Genes: k141_13_149 and k141_16_456

8. Ferripyoverdine complex formation  P putida KT2440 specific
   Iron (Fe3+) + Pyoverdine P putida specific <=> Ferrypyoverdine P putida KT2440 specific  (extracellular space)
   Genes: none (spontaneous)

Genes: k141_5_213, k141_13_149, k141_16_456